Sulfur metabolism in Plesiomonas shigelloides 302-73
Subsystem of AGORA 1.03 Plesiomonas shigelloides 302-73, a genome-scale metabolic model of Plesiomonas shigelloides 302-73. It holds 7 reactions and 11 genes.

1. Adenosine phosphosulfate reductase (Menaquinol)
   Menaquinol 8 + Phosphoadenosine phosphosulfate → 2 proton + Menaquinone 8 + adenosine 3,5-bismonophosphate(4-) + Sulfite  (cytosol)
   Genes: 1315976.3.peg.3014

2. Thiosulfate Sulfurtransferase
   hydrogen cyanide + thiosulfate(2-) ⇌ proton + Sulfite + thiocyanate  (cytosol)
   Genes: g.31988.CDS.1425

3. Dimethyl sulfoxide reductase (2-demethylmenaquinone)
   2-Demethylmenaquinol 8 [cytosol] + Dimethyl sulfoxide [extracellular space] → 2-Demethylmenaquinone 8 [cytosol] + Dimethyl sulfide [extracellular space] + Water [extracellular space]
   Genes: 1315976.3.peg.1554 and 1315976.3.peg.1553 and 1315976.3.peg.1555 and 1315976.3.peg.1556 and 1315976.3.peg.1557

4. Dimethyl sulfoxide reductase (Menaquinol)
   Dimethyl sulfoxide [extracellular space] + Menaquinol 8 [cytosol] → Dimethyl sulfide [extracellular space] + Water [extracellular space] + Menaquinone 8 [cytosol]
   Genes: 1315976.3.peg.1554 and 1315976.3.peg.1553 and 1315976.3.peg.1555 and 1315976.3.peg.1556 and 1315976.3.peg.1557

5. Sulfate adenyltransferase, EC 2.7.7.4
   ATP + GTP + Water + sulfate → 5-adenylyl sulfate(2-) + GDP + hydrogenphosphate + Diphosphate  (cytosol)
   Genes: 1315976.3.peg.3007 or 1315976.3.peg.3008

6. AMP,sulfite:thioredoxin-disulfide oxidoreductase(adenosine-5-phosphosulfate-forming)
   Water + Phosphoadenosine phosphosulfate + Reduced thioredoxin → AMP + 2 proton + hydrogenphosphate + Sulfite + Oxidized thioredoxin  (cytosol)
   Genes: g.31988.CDS.2972 and unknown gene

7. Thioredoxin reductase (EC 1.8.1.9)
   proton + Nicotinamide adenine dinucleotide phosphate - reduced + Oxidized thioredoxin ⇌ Nicotinamide adenine dinucleotide phosphate + Reduced thioredoxin  (cytosol)
   Genes: g.31988.CDS.697

Genes: 1315976.3.peg.3014, 1315976.3.peg.1554, 1315976.3.peg.1553, 1315976.3.peg.1555, 1315976.3.peg.1556, 1315976.3.peg.1557, g.31988.CDS.2972, 1315976.3.peg.3007, 1315976.3.peg.3008, g.31988.CDS.1425, g.31988.CDS.697